SRR9205841.asm1 (Gibbons-Lab/2021_microbiome_course_data): Oxidative Phosphorylation
Organism: an organism or community that the file does not name
61 reactions and 202 genes.
The model file names no subsystems; reactions are grouped by the subsystem or pathway that their identifiers have in BiGG, VMH, KEGG or MetaCyc, so a group may be only a fragment of its pathway.

reaction | equation | compartment | EC | gene rule | PMID
ATPS4rpp: ATP synthase (four protons for one ATP) (periplasm) | ADP [cytosol] + 4 H+ [periplasm] + Phosphate [cytosol] <=> ATP [cytosol] + H2O [cytosol] + 3 H+ [cytosol] | several | 3.6.3.14 | (k141_178_1 and k141_260_2 and k141_260_3 and k141_260_7 and k141_263_18 and k141_263_20 and k141_263_21 and k141_263_22) or (k141_178_1 and k141_260_2 and k141_260_4 and k141_260_7 and k141_263_18 and k141_263_20 and k141_263_21 and k141_263_23) or (k141_178_1 and k141_260_2 and k141_260_5 and k141_260_6 and k141_260_8 and k141_263_19 and k141_263_22 and k141_263_23) or (k141_178_1 and k141_260_2 and k141_260_6 and k141_260_7 and k141_260_8 and k141_263_21 and k141_263_22 and k141_263_23) or (k141_179_1 and k141_260_2 and k141_260_4 and k141_260_5 and k141_260_6 and k141_260_7 and k141_263_18 and k141_263_23) or (k141_179_1 and k141_260_2 and k141_260_4 and k141_260_7 and k141_263_18 and k141_263_20 and k141_263_21 and k141_263_23) or (k141_178_1 and k141_260_2 and k141_260_3 and k141_260_7 and k141_263_17 and k141_263_18 and k141_263_20 and k141_263_21 and k141_263_22) or (k141_178_1 and k141_260_2 and k141_260_4 and k141_260_7 and k141_263_17 and k141_263_18 and k141_263_20 and k141_263_21 and k141_263_23) or (k141_178_1 and k141_260_2 and k141_260_6 and k141_260_7 and k141_260_8 and k141_260_9 and k141_263_21 and k141_263_22 and k141_263_23) or (k141_179_1 and k141_260_2 and k141_260_4 and k141_260_5 and k141_260_6 and k141_260_7 and k141_260_9 and k141_263_18 and k141_263_23) or (k141_179_1 and k141_260_2 and k141_260_4 and k141_260_7 and k141_263_17 and k141_263_18 and k141_263_20 and k141_263_21 and k141_263_23) | -
CA2abc: Calcium transport via ABC system | ATP [cytosol] + Calcium [extracellular space] + H2O [cytosol] => ADP [cytosol] + Calcium [cytosol] + H+ [cytosol] + Phosphate [cytosol] | several | 3.6.3.8 | k141_13_89 or k141_478_44 or k141_554_103 | -
CYO1b | 2 Ferrocytochrome c C42H53FeN8O6S2 + 0.5 O2 => 2 Ferricytochrome c C42H52FeN8O6S2 + H2O | cytosol | - | k141_25_40 and k141_532_240 | -
CYTBD: Cytochrome oxidase bd (ubiquinol-8: 2 protons) | 2 H+ [cytosol] + 0.5 O2 [cytosol] + Ubiquinol-8 [cytosol] => H2O [cytosol] + 2 H+ [extracellular space] + Ubiquinone-8 [cytosol] | several | - | (k141_478_198 and k141_532_526) or (k141_25_38 and k141_25_39 and k141_35_66 and k141_486_200 and k141_532_238 and k141_532_241 and k141_532_242) or (k141_25_38 and k141_25_39 and k141_532_238 and k141_532_241 and k141_532_242 and k141_532_526 and k141_6_43) | -
CYTBDpp: Cytochrome oxidase bd (ubiquinol-8: 2 protons) (periplasm) | 2 H+ [cytosol] + 0.5 O2 [cytosol] + Ubiquinol-8 [cytosol] => H2O [cytosol] + 2 H+ [periplasm] + Ubiquinone-8 [cytosol] | several | - | (k141_35_65 and k141_35_66) or (k141_532_101 and k141_532_102) or (k141_532_525 and k141_532_526) or (k141_6_42 and k141_6_43) or (k141_532_525 and k141_532_526 and k141_532_527) | -
CYTBO3_4pp: Cytochrome oxidase bo3 (ubiquinol-8: 4 protons) (periplasm) | 4 H+ [cytosol] + 0.5 O2 [cytosol] + Ubiquinol-8 [cytosol] => H2O [cytosol] + 4 H+ [periplasm] + Ubiquinone-8 [cytosol] | several | - | (k141_25_38 and k141_25_39 and k141_532_241 and k141_532_242) or (k141_25_39 and k141_25_41 and k141_532_239 and k141_532_241) or (k141_25_40 and k141_25_41 and k141_532_239 and k141_532_240) or (k141_532_239 and k141_532_240 and k141_532_241 and k141_532_242) | -
CYTCAA3pp: Cytochrome c oxidase aa3  2 protons1 electron    periplasm | 2 Ferrocytochrome c C42H53FeN8O6S2 [cytosol] + 2 H+ [cytosol] + 0.5 O2 [cytosol] => 2 Ferricytochrome c C42H52FeN8O6S2 [cytosol] + H2O [cytosol] + 2 H+ [periplasm] | several | - | k141_25_40 and k141_532_240 | -
FDH4pp: Formate dehydrogenase (quinone-8) (periplasm) | Formate [periplasm] + 2 H+ [cytosol] + Ubiquinone-8 [cytosol] => CO2 [periplasm] + H+ [periplasm] + Ubiquinol-8 [cytosol] | several | - | (k141_12_34 and k141_12_35) or (k141_35_12 and k141_35_13 and k141_35_14) or (k141_35_12 and k141_35_13 and k141_35_90) or (k141_35_90 and k141_541_115 and k141_541_116) or (k141_541_114 and k141_541_115 and k141_541_116) | -
FDH4pp_1: Formate dehydrogenase (quinone-8) (periplasm) | Formate [periplasm] + 2 H+ [cytosol] + Ubiquinone-8 [cytosol] => CO2 [cytosol] + H+ [periplasm] + Ubiquinol-8 [cytosol] | several | 1.2.2.1 | (k141_12_34 and k141_12_35 and k141_541_114) or (k141_480_47 and k141_480_48 and k141_480_49) | -
G3PD5: Glycerol-3-phosphate dehydrogenase (ubiquinone-8) | Glycerol 3-phosphate + Ubiquinone-8 => Dihydroxyacetone phosphate + Ubiquinol-8 | cytosol | - | k141_31_150 or k141_443_318 or k141_45_73 or (k141_167_168 and k141_529_92) or (k141_167_166 and k141_167_168 and k141_529_92) or (k141_529_91 and k141_529_92 and k141_529_93) | -
GLCDpp: Glucose dehydrogenase (ubiquinone-8 as acceptor) (periplasm) | D-Glucose [periplasm] + H2O [periplasm] + Ubiquinone-8 [cytosol] => D-Gluconate [periplasm] + H+ [periplasm] + Ubiquinol-8 [cytosol] | several | - | k141_120_75 or k141_467_93 or k141_483_59 | -
HYD1pp: Hydrogenase (ubiquinone-8: 2 protons) (periplasm) | Hydrogen [cytosol] + 2 H+ [cytosol] + Ubiquinone-8 [cytosol] => 2 H+ [periplasm] + Ubiquinol-8 [cytosol] | several | - | (k141_532_107 and k141_532_108) or (k141_91_54 and k141_91_57) or (k141_532_106 and k141_532_107 and k141_532_108) or (k141_91_54 and k141_91_55 and k141_91_56 and k141_91_57) or (k141_486_75 and k141_91_300 and k141_91_301 and k141_91_302 and k141_91_303 and k141_91_305) or (k141_91_300 and k141_91_301 and k141_91_302 and k141_91_303 and k141_91_304 and k141_91_305) | -
LDH_D2: D-lactate dehydrogenase | D-Lactate + Ubiquinone-8 => Pyruvate + Ubiquinol-8 | cytosol | - | k141_167_35 or k141_291_22 or k141_434_131 | -
POX: Pyruvate oxidase | H2O + Pyruvate + Ubiquinone-8 => Acetate + CO2 + Ubiquinol-8 | cytosol | - | k141_434_92 or k141_478_182 | -
L_LACD2: L-Lactate dehydrogenase (ubiquinone) | L-Lactate + Ubiquinone-8 => Pyruvate + Ubiquinol-8 | cytosol | 1.1.2.3 | k141_140_13 or k141_145_13 or (k141_342_19 and k141_342_20 and k141_342_21) | -
NADH16pp: NADH dehydrogenase (ubiquinone-8 & 3 protons) (periplasm) | 4 H+ [cytosol] + Nicotinamide adenine dinucleotide - reduced [cytosol] + Ubiquinone-8 [cytosol] => 3 H+ [periplasm] + Nicotinamide adenine dinucleotide [cytosol] + Ubiquinol-8 [cytosol] | several | 1.6.5.3 | (k141_167_191 and k141_167_196 and k141_529_117 and k141_529_118 and k141_529_119 and k141_529_120 and k141_529_122 and k141_529_124 and k141_529_125 and k141_529_127 and k141_529_128) or (k141_167_187 and k141_167_188 and k141_167_192 and k141_167_193 and k141_167_194 and k141_167_196 and k141_167_197 and k141_529_116 and k141_529_119 and k141_529_120 and k141_529_121 and k141_529_125 and k141_529_128) or (k141_167_187 and k141_167_188 and k141_167_193 and k141_167_196 and k141_167_197 and k141_529_116 and k141_529_119 and k141_529_120 and k141_529_121 and k141_529_122 and k141_529_124 and k141_529_125 and k141_529_128) or (k141_167_187 and k141_167_189 and k141_167_191 and k141_167_192 and k141_167_193 and k141_167_194 and k141_167_196 and k141_167_197 and k141_529_116 and k141_529_118 and k141_529_120 and k141_529_125 and k141_529_128) or (k141_167_191 and k141_167_196 and k141_529_116 and k141_529_117 and k141_529_118 and k141_529_119 and k141_529_120 and k141_529_122 and k141_529_123 and k141_529_124 and k141_529_125 and k141_529_127 and k141_529_128) or (k141_167_196 and k141_529_116 and k141_529_117 and k141_529_118 and k141_529_119 and k141_529_120 and k141_529_121 and k141_529_122 and k141_529_123 and k141_529_124 and k141_529_125 and k141_529_127 and k141_529_128) | -
NADH5: NADH dehydrogenase (ubiquinone-8 ) | H+ + Nicotinamide adenine dinucleotide - reduced + Ubiquinone-8 => Nicotinamide adenine dinucleotide + Ubiquinol-8 | cytosol | - | k141_178_15 or k141_225_218 or k141_354_36 or k141_433_13 or k141_437_9 or k141_49_46 or k141_71_114 or k141_84_23 or (k141_167_186 and k141_167_187 and k141_167_188 and k141_167_190 and k141_167_191 and k141_167_192 and k141_167_193 and k141_167_194 and k141_167_196 and k141_167_197 and k141_480_42 and k141_529_119 and k141_529_125 and k141_529_128) or (k141_167_186 and k141_167_187 and k141_167_188 and k141_167_190 and k141_167_191 and k141_167_192 and k141_167_193 and k141_167_194 and k141_167_196 and k141_167_197 and k141_529_119 and k141_529_125 and k141_529_128 and k141_71_114) | -
NADPHQR2: NADPH Quinone Reductase (Ubiquinone-8) | H+ + Nicotinamide adenine dinucleotide phosphate - reduced + Ubiquinone-8 => Nicotinamide adenine dinucleotide phosphate + Ubiquinol-8 | cytosol | - | k141_333_9 or k141_512_19 or k141_91_28 | -
NADTRHD: NAD transhydrogenase | Nicotinamide adenine dinucleotide + Nicotinamide adenine dinucleotide phosphate - reduced => Nicotinamide adenine dinucleotide - reduced + Nicotinamide adenine dinucleotide phosphate | cytosol | 1.6.1.1, 1.6.1.2, 1.6.1.3 | k141_153_16 or k141_214_6 or k141_541_6 or (k141_153_16 and k141_153_17) or (k141_153_17 and k141_168_57) or (k141_168_56 and k141_168_57) | -
NO3R1: Nitrate reductase (Ubiquinol-8) | 2 H+ [cytosol] + Nitrate [cytosol] + Ubiquinol-8 [cytosol] => H2O [cytosol] + 2 H+ [extracellular space] + Nitrite [cytosol] + Ubiquinone-8 [cytosol] | several | - | k141_19_33 or (k141_35_23 and k141_480_56 and k141_51_35) | -
NTRIR2x: Nitrite Reductase (NADH) | 5 H+ + 3 Nicotinamide adenine dinucleotide - reduced + Nitrite => 2 H2O + 3 Nicotinamide adenine dinucleotide + Ammonium | cytosol | 1.7.1.15, 1.7.1.4 | k141_223_33 or k141_31_204 or k141_51_26 or (k141_223_33 and k141_223_34) or (k141_223_33 and k141_31_203) or (k141_31_203 and k141_31_204) | -
NO3R1pp: Nitrate reductase (Ubiquinol-8) (periplasm) | 2 H+ [cytosol] + Nitrate [cytosol] + Ubiquinol-8 [cytosol] => H2O [cytosol] + 2 H+ [periplasm] + Nitrite [cytosol] + Ubiquinone-8 [cytosol] | several | - | (k141_19_33 and k141_19_34 and k141_19_35 and k141_19_36) or (k141_19_33 and k141_19_35 and k141_51_33 and k141_51_35) or (k141_19_35 and k141_51_32 and k141_51_33 and k141_51_35) or (k141_35_22 and k141_35_23 and k141_35_24 and k141_35_25) | -
PPK: Polyphosphate kinase | ATP + Phosphate => ADP + Diphosphate | cytosol | - | k141_200_60 or k141_209_15 or k141_424_161 | -
PPK2: Polyphosphate kinase | ATP + Diphosphate => ADP + Inorganic triphosphate | cytosol | - | k141_200_60 or k141_209_15 or k141_424_161 or k141_504_5 | -
QMO2: Quinol monooxygenase (Ubiquinol-8) | 2 O2 + Ubiquinol-8 => 2 H+ + 2 Superoxide anion + Ubiquinone-8 | cytosol | - | k141_91_27 | -
SUCD4: Succinate dehyrdogenase | Flavin adenine dinucleotide reduced + Ubiquinone-8 => Flavin adenine dinucleotide oxidized + Ubiquinol-8 | cytosol | - | k141_498_25 or (k141_532_505 and k141_532_506 and k141_6_51 and k141_6_54) | -
SUCDi: Succinate dehydrogenase (irreversible) | Ubiquinone-8 + Succinate => Fumarate + Ubiquinol-8 | cytosol | - | (k141_532_506 and k141_532_507) or (k141_6_51 and k141_6_52 and k141_6_54) or (k141_532_505 and k141_532_506 and k141_532_507 and k141_6_54) or (k141_532_506 and k141_6_51 and k141_6_53 and k141_6_54) | -
TETDHpp3: Tetrathionate Dehydrogenase ubiquinone 8  periplasm | Ubiquinol-8 [cytosol] + Tetrathionate [periplasm] => 2 H+ [periplasm] + Ubiquinone-8 [cytosol] + 2 Thiosulfate [periplasm] | several | - | k141_9_15 and k141_9_16 and k141_9_17 | -
TSULDHpp1: Thiosulfate Dehydrogenase menaquinone 8  periplasm | 2 H+ [periplasm] + Menaquinol 8 [cytosol] + Thiosulfate [periplasm] => Hydrogen sulfide [periplasm] + 2 H+ [cytosol] + Menaquinone 8 [cytosol] + Sulfite [periplasm] | several | - | k141_453_62 and k141_453_63 and k141_453_64 | -
FDH5pp: Formate Dehydrogenase (menaquinone-8) (periplasm) | Formate [periplasm] + 2 H+ [cytosol] + Menaquinone 8 [cytosol] => CO2 [periplasm] + H+ [periplasm] + Menaquinol 8 [cytosol] | several | - | (k141_12_34 and k141_12_35) or (k141_35_12 and k141_35_13 and k141_35_14) or (k141_35_12 and k141_35_13 and k141_35_90) or (k141_35_90 and k141_541_115 and k141_541_116) or (k141_541_114 and k141_541_115 and k141_541_116) | -
CYTBD2pp: Cytochrome oxidase bd (menaquinol-8: 2 protons) (periplasm) | 2 H+ [cytosol] + Menaquinol 8 [cytosol] + 0.5 O2 [cytosol] => H2O [cytosol] + 2 H+ [periplasm] + Menaquinone 8 [cytosol] | several | - | (k141_532_101 and k141_532_102) or (k141_6_42 and k141_6_43) or (k141_467_126 and k141_478_197 and k141_532_526 and k141_6_43) | -
FDH5pp_1: Formate Dehydrogenase (menaquinone-8) (periplasm) | Formate [periplasm] + 2 H+ [cytosol] + Menaquinone 8 [cytosol] => CO2 [cytosol] + H+ [periplasm] + Menaquinol 8 [cytosol] | several | 1.2.2.1 | (k141_12_34 and k141_12_35 and k141_541_114) or (k141_480_47 and k141_480_48 and k141_480_49) | -
DMSOR1pp: Dimethyl sulfoxide reductase (Menaquinol 8) (periplasm) | Dimethyl sulfoxide [periplasm] + Menaquinol 8 [cytosol] => Dimethyl sulfide [periplasm] + H2O [periplasm] + Menaquinone 8 [cytosol] | several | - | k141_532_350 or (k141_168_38 and k141_467_134) or (k141_532_349 and k141_532_350) or (k141_168_36 and k141_168_37 and k141_168_38) or (k141_168_37 and k141_467_133 and k141_467_135) or (k141_209_46 and k141_209_47 and k141_209_48) | -
G3PD6: Glycerol-3-phosphate dehydrogenase (menaquinone-8) | Glycerol 3-phosphate + Menaquinone 8 => Dihydroxyacetone phosphate + Menaquinol 8 | cytosol | - | k141_45_73 or (k141_167_168 and k141_529_92) or (k141_167_166 and k141_167_168 and k141_529_92) or (k141_529_91 and k141_529_92 and k141_529_93) | -
NO3R2: Nitrate reductase (Menaquinol-8) | 2 H+ [cytosol] + Menaquinol 8 [cytosol] + Nitrate [cytosol] => H2O [cytosol] + 2 H+ [extracellular space] + Menaquinone 8 [cytosol] + Nitrite [cytosol] | several | - | k141_51_27 or (k141_19_33 and k141_35_23 and k141_480_56 and k141_51_35) | -
HYD2pp: Hydrogenase (menaquinone8: 2 protons) (periplasm) | Hydrogen [cytosol] + 2 H+ [cytosol] + Menaquinone 8 [cytosol] => 2 H+ [periplasm] + Menaquinol 8 [cytosol] | several | - | (k141_532_107 and k141_532_108) or (k141_91_54 and k141_91_57) or (k141_532_106 and k141_532_107 and k141_532_108) or (k141_91_54 and k141_91_55 and k141_91_56 and k141_91_57) | -
NO3R2pp: Nitrate reductase (Menaquinol-8) (periplasm) | 2 H+ [cytosol] + Menaquinol 8 [cytosol] + Nitrate [cytosol] => H2O [cytosol] + 2 H+ [periplasm] + Menaquinone 8 [cytosol] + Nitrite [cytosol] | several | - | (k141_480_57 and k141_51_32) or (k141_19_33 and k141_51_33 and k141_51_35) or (k141_19_33 and k141_19_34 and k141_19_35 and k141_19_36) or (k141_19_33 and k141_19_35 and k141_51_33 and k141_51_35) or (k141_19_35 and k141_51_32 and k141_51_33 and k141_51_35) or (k141_35_22 and k141_35_23 and k141_35_24 and k141_35_25) | -
L_LACD3: L-Lactate dehydrogenase (menaquinone) | L-Lactate + Menaquinone 8 => Menaquinol 8 + Pyruvate | cytosol | 1.1.2.3 | k141_140_13 or k141_145_13 or (k141_342_19 and k141_342_20 and k141_342_21) | -
QMO3: Quinol monooxygenase (menaquinol 8) | Menaquinol 8 + 2 O2 => 2 H+ + Menaquinone 8 + 2 Superoxide anion | cytosol | - | k141_91_27 | -
NADH10: NADH dehydrogenase (menaquinone-8 & 0 protons) | H+ + Menaquinone 8 + Nicotinamide adenine dinucleotide - reduced => Menaquinol 8 + Nicotinamide adenine dinucleotide | cytosol | - | k141_178_15 or k141_433_13 or k141_49_46 or k141_71_114 or k141_84_23 or (k141_167_186 and k141_167_189 and k141_167_190 and k141_167_193 and k141_167_194 and k141_167_196 and k141_225_224 and k141_486_74 and k141_529_117 and k141_529_118 and k141_529_127) or (k141_167_186 and k141_167_187 and k141_167_188 and k141_167_190 and k141_167_191 and k141_167_192 and k141_167_193 and k141_167_194 and k141_167_196 and k141_167_197 and k141_480_42 and k141_529_119 and k141_529_125 and k141_529_128) or (k141_167_186 and k141_167_187 and k141_167_188 and k141_167_190 and k141_167_191 and k141_167_192 and k141_167_193 and k141_167_194 and k141_167_196 and k141_167_197 and k141_529_119 and k141_529_125 and k141_529_128 and k141_71_114) | -
TETDHpp1: Tetrathionate Dehydrogenase menaquinone 8  periplasm | Menaquinol 8 [cytosol] + Tetrathionate [periplasm] => 2 H+ [periplasm] + Menaquinone 8 [cytosol] + 2 Thiosulfate [periplasm] | several | - | k141_9_15 and k141_9_16 and k141_9_17 | -
NADH17pp: NADH dehydrogenase (menaquinone-8 & 3 protons) (periplasm) | 4 H+ [cytosol] + Menaquinone 8 [cytosol] + Nicotinamide adenine dinucleotide - reduced [cytosol] => 3 H+ [periplasm] + Menaquinol 8 [cytosol] + Nicotinamide adenine dinucleotide [cytosol] | several | 1.6.5.3 | (k141_167_191 and k141_167_196 and k141_529_117 and k141_529_118 and k141_529_119 and k141_529_120 and k141_529_122 and k141_529_124 and k141_529_125 and k141_529_127 and k141_529_128) or (k141_167_187 and k141_167_188 and k141_167_193 and k141_167_196 and k141_167_197 and k141_529_116 and k141_529_119 and k141_529_120 and k141_529_121 and k141_529_122 and k141_529_124 and k141_529_125 and k141_529_128) or (k141_167_187 and k141_167_189 and k141_167_191 and k141_167_192 and k141_167_193 and k141_167_194 and k141_167_196 and k141_167_197 and k141_529_116 and k141_529_118 and k141_529_120 and k141_529_125 and k141_529_128) or (k141_167_191 and k141_167_196 and k141_529_116 and k141_529_117 and k141_529_118 and k141_529_119 and k141_529_120 and k141_529_122 and k141_529_123 and k141_529_124 and k141_529_125 and k141_529_127 and k141_529_128) or (k141_167_196 and k141_529_116 and k141_529_117 and k141_529_118 and k141_529_119 and k141_529_120 and k141_529_121 and k141_529_122 and k141_529_123 and k141_529_124 and k141_529_125 and k141_529_127 and k141_529_128) | -
TMAOR1pp: Trimethylamine N-oxide reductase (menaquinol 8) (periplasm) | H+ [periplasm] + Menaquinol 8 [cytosol] + Trimethylamine N-oxide [periplasm] => H2O [periplasm] + Menaquinone 8 [cytosol] + Trimethylamine [periplasm] | several | - | k141_532_350 or (k141_532_345 and k141_532_346) or (k141_532_349 and k141_532_350) | -
NADPHQR3: NADPH Quinone Reductase (Menaquinone-8) | H+ + Menaquinone 8 + Nicotinamide adenine dinucleotide phosphate - reduced => Menaquinol 8 + Nicotinamide adenine dinucleotide phosphate | cytosol | - | k141_333_9 or k141_433_13 or k141_91_28 or (k141_200_86 and k141_291_33) | -
TTONR1pp: Trithionate Reductase | Menaquinol 8 [cytosol] + Trithionate [periplasm] => 4 H+ [cytosol] + Menaquinone 8 [cytosol] + Sulfite [periplasm] + Thiosulfate [periplasm] | several | - | k141_9_15 and k141_9_16 and k141_9_17 | -
TSULDHpp2: Thiosulfate Dehydrogenase Demethylmenaquinol 8  periplasm | 2-Demethylmenaquinol 8 [cytosol] + 2 H+ [periplasm] + Thiosulfate [periplasm] => 2-Demethylmenaquinone 8 [cytosol] + Hydrogen sulfide [periplasm] + 2 H+ [cytosol] + Sulfite [periplasm] | several | - | k141_453_62 and k141_453_63 and k141_453_64 | -
G3PD7: Glycerol-3-phosphate dehydrogenase (demethylmenaquinone-8) | 2-Demethylmenaquinone 8 + Glycerol 3-phosphate => 2-Demethylmenaquinol 8 + Dihydroxyacetone phosphate | cytosol | 1.1.99.5 | (k141_167_168 and k141_529_92) or (k141_167_166 and k141_167_168 and k141_529_92) or (k141_529_91 and k141_529_92 and k141_529_93) | -
DMSOR2pp: Dimethyl sulfoxide reductase (Demethylmenaquinol 8) (periplasm) | 2-Demethylmenaquinol 8 [cytosol] + Dimethyl sulfoxide [periplasm] => 2-Demethylmenaquinone 8 [cytosol] + Dimethyl sulfide [periplasm] + H2O [periplasm] | several | - | k141_532_350 or (k141_168_38 and k141_467_134) or (k141_532_349 and k141_532_350) or (k141_168_37 and k141_467_133 and k141_467_135) or (k141_209_46 and k141_209_47 and k141_209_48) | -
HYD3pp: Hydrogenase (Demethylmenaquinone-8: 2 protons) (periplasm) | 2-Demethylmenaquinone 8 [cytosol] + Hydrogen [cytosol] + 2 H+ [cytosol] => 2-Demethylmenaquinol 8 [cytosol] + 2 H+ [periplasm] | several | 1.18.99.1 | (k141_532_107 and k141_532_108) or (k141_91_54 and k141_91_57) or (k141_532_106 and k141_532_107 and k141_532_108) or (k141_91_54 and k141_91_55 and k141_91_56 and k141_91_57) | -
TETDHpp2: Tetrathionate Dehydrogenase Demethylmenaquinol 8 periplasm | 2-Demethylmenaquinol 8 [cytosol] + Tetrathionate [periplasm] => 2-Demethylmenaquinone 8 [cytosol] + 2 H+ [periplasm] + 2 Thiosulfate [periplasm] | several | - | k141_9_15 and k141_9_16 and k141_9_17 | -
NADH18pp: NADH dehydrogenase (demethylmenaquinone-8 & 3 protons) (periplasm) | 2-Demethylmenaquinone 8 [cytosol] + 4 H+ [cytosol] + Nicotinamide adenine dinucleotide - reduced [cytosol] => 2-Demethylmenaquinol 8 [cytosol] + 3 H+ [periplasm] + Nicotinamide adenine dinucleotide [cytosol] | several | 1.6.5.3 | (k141_167_191 and k141_167_196 and k141_529_117 and k141_529_118 and k141_529_119 and k141_529_120 and k141_529_122 and k141_529_124 and k141_529_125 and k141_529_127 and k141_529_128) or (k141_167_187 and k141_167_188 and k141_167_193 and k141_167_196 and k141_167_197 and k141_529_116 and k141_529_119 and k141_529_120 and k141_529_121 and k141_529_122 and k141_529_124 and k141_529_125 and k141_529_128) or (k141_167_187 and k141_167_189 and k141_167_191 and k141_167_192 and k141_167_193 and k141_167_194 and k141_167_196 and k141_167_197 and k141_529_116 and k141_529_118 and k141_529_120 and k141_529_125 and k141_529_128) or (k141_167_191 and k141_167_196 and k141_529_116 and k141_529_117 and k141_529_118 and k141_529_119 and k141_529_120 and k141_529_122 and k141_529_123 and k141_529_124 and k141_529_125 and k141_529_127 and k141_529_128) or (k141_167_196 and k141_529_116 and k141_529_117 and k141_529_118 and k141_529_119 and k141_529_120 and k141_529_121 and k141_529_122 and k141_529_123 and k141_529_124 and k141_529_125 and k141_529_127 and k141_529_128) | -
TMAOR2pp: Trimethylamine N-oxide reductase (demethylmenaquinol 8) (periplasm) | 2-Demethylmenaquinol 8 [cytosol] + H+ [periplasm] + Trimethylamine N-oxide [periplasm] => 2-Demethylmenaquinone 8 [cytosol] + H2O [periplasm] + Trimethylamine [periplasm] | several | - | k141_532_350 or (k141_532_345 and k141_532_346) or (k141_532_349 and k141_532_350) | -
NADH9: NADH dehydrogenase (demethylmenaquinone-8 & 0 protons) | 2-Demethylmenaquinone 8 + H+ + Nicotinamide adenine dinucleotide - reduced => 2-Demethylmenaquinol 8 + Nicotinamide adenine dinucleotide | cytosol | - | k141_178_15 or k141_433_13 or k141_49_46 or k141_71_114 or k141_84_23 or (k141_167_186 and k141_167_189 and k141_167_190 and k141_167_193 and k141_167_194 and k141_167_196 and k141_225_224 and k141_486_74 and k141_529_117 and k141_529_118 and k141_529_127) or (k141_167_186 and k141_167_187 and k141_167_188 and k141_167_190 and k141_167_191 and k141_167_192 and k141_167_193 and k141_167_194 and k141_167_196 and k141_167_197 and k141_480_42 and k141_529_119 and k141_529_125 and k141_529_128) or (k141_167_186 and k141_167_187 and k141_167_188 and k141_167_190 and k141_167_191 and k141_167_192 and k141_167_193 and k141_167_194 and k141_167_196 and k141_167_197 and k141_529_119 and k141_529_125 and k141_529_128 and k141_71_114) | -
NADPHQR4: NADPH Quinone Reductase (2-Demethylmenaquinone-8) | 2-Demethylmenaquinone 8 + H+ + Nicotinamide adenine dinucleotide phosphate - reduced => 2-Demethylmenaquinol 8 + Nicotinamide adenine dinucleotide phosphate | cytosol | - | k141_333_9 or k141_91_28 | -
TSULDHpp3: Thiosulfate Dehydrogenase ubiquinone 8  periplasm | 2 H+ [periplasm] + Ubiquinol-8 [cytosol] + Thiosulfate [periplasm] => Hydrogen sulfide [periplasm] + 2 H+ [cytosol] + Ubiquinone-8 [cytosol] + Sulfite [periplasm] | several | - | k141_453_62 and k141_453_63 and k141_453_64 | -
THD2: NAD(P) transhydrogenase | 2 H+ [extracellular space] + Nicotinamide adenine dinucleotide - reduced [cytosol] + Nicotinamide adenine dinucleotide phosphate [cytosol] => 2 H+ [cytosol] + Nicotinamide adenine dinucleotide [cytosol] + Nicotinamide adenine dinucleotide phosphate - reduced [cytosol] | several | 1.6.1.1 | k141_214_6 | -
THD2pp: NAD(P) transhydrogenase (periplasm) | 2 H+ [periplasm] + Nicotinamide adenine dinucleotide - reduced [cytosol] + Nicotinamide adenine dinucleotide phosphate [cytosol] => 2 H+ [cytosol] + Nicotinamide adenine dinucleotide [cytosol] + Nicotinamide adenine dinucleotide phosphate - reduced [cytosol] | several | 1.6.1.1 | k141_541_6 or (k141_153_16 and k141_153_17) or (k141_153_17 and k141_168_57) or (k141_168_56 and k141_168_57) | -
TRDR: Thioredoxin reductase (NADPH) | H+ + Nicotinamide adenine dinucleotide phosphate - reduced + Oxidized thioredoxin => Nicotinamide adenine dinucleotide phosphate + Reduced thioredoxin | cytosol | 1.6.4.5, 1.8.1.9 | k141_13_362 or k141_180_45 or k141_262_14 or k141_334_14 or k141_38_34 or k141_397_120 or k141_404_34 or k141_467_127 or k141_478_199 or k141_532_407 or k141_554_52 or (k141_262_14 and k141_397_120) or (k141_297_1 and k141_31_83) or (k141_297_1 and k141_334_14) or (k141_297_1 and k141_467_127) or (k141_31_83 and k141_363_9) or (k141_375_60 and k141_467_127) or (k141_375_60 and k141_478_199) or (k141_38_34 and k141_467_127) or (k141_404_34 and k141_478_199) | -
TTONR2pp: Trithionate Reductase | Ubiquinol-8 [cytosol] + Trithionate [extracellular space] => 4 H+ [cytosol] + Ubiquinone-8 [cytosol] + Sulfite [extracellular space] + Thiosulfate [extracellular space] | several | - | k141_9_15 and k141_9_16 and k141_9_17 | -
CRNCBCT: Crotonobetainyl-CoA: carnitine CoA transferase | L-Carnitine + Crotonobetainyl-CoA <=> L-Carnitinyl-CoA + Crotonobetaine | cytosol | 2.8.3.21 | k141_84_13 | -
CRNCDH: Carnityl-CoA dehydratse | L-Carnitinyl-CoA <=> Crotonobetainyl-CoA + H2O | cytosol | 4.2.1.149 | k141_84_11 | -